Exchange and demand reactions in an organism or community that the file does not name
Subsystem of S5_minglc_871_04-11-2021 (andreas-wagner-uzh/community-assembly-2022), a genome-scale metabolic model of an organism or community that the file does not name. It holds 315 reactions.

Boundary reactions, extracellular space, leaves the system: g3ps; Glucuronate; kdo2-lipid iva; D-Lactate; progly; 3'-CMP; octanoate; Succinate; Pyruvate; Acetaldehyde; malttr; hacolipa; acolipa; glyc3p; ttdca; din; udpacgal; gtp; for; chol; 3amp; glcr; no; 3gmp; gal; idon-L; fald; 3ump; tyr-L; trp-L; D-Malate; acmum; tyrp; tre; adn; cit; csn; fuc-L; arab-L; pppn; ins; udpgal; g3pi; galctn-L; dca; tma; butso3; so2; ddca; cgly; LalaDgluMdapDala; manglyc; adocbl; malthx; ala-L; gly; gthrd; fecrm; xyl-D; fe3; maltpt; no3; so3; cys-D; melib; lipa_cold; skm; feenter; asn-L; cytd; xylu-L; fe3dhbzs; feoxam; udpg; oxam; ptrc; thm; dgmp; ac; peamn; duri; cpgn; 4hba; acac; cys-L; uacgam; gmp; glyc; 3hcinnm; gam6p; his-L; eca4colipa; h2o2; etoh; gua; ade; ump; 23cump; sulfac; rib-D; acgam; 12ppd-R; nac; xmp; 12ppd-S; cbl1; 3hpppn; colipa; 4-hydroxy-5-methyl-3(2H)-furanone; gam; cpgn-un; metsox-S-L; dump; ser-D; cu; 2,5-Diaminopentanoate; tmao; thrp; halipa; fruur; gln-L; glyb; no2; 23cgmp; pro-L; acnam; hdca; n2o; lys-L; akg; hxan; frulys; ile-L; uri; mso3; pacald; lipa; lac-L; man6p; 23dappa; 26dap-M; glyald; taur; 23ccmp; enlipa; pnto-R; dimp; fe3hox; dtmp; glyc2p.

Boundary reactions, extracellular space, leaves the system: gdp; psclys; 2ddglcn; dms; nmn; ppt; mnl; Sorbitol; 5dglcn; alltn; acser; 34dhpac; hxa; tym; tartr-L; inost; g3pg; 14glucan; alaala; but; cmp; ppa; enter; ser-L; f6p; galct-D; anhgm; xtsn; etha; aacald; asp-L; ura; dAMP; fe3dcit; 4abut; metsox-R-L; rmn; 15dap; xan; dopa; glyclt; 23camp; fru; ocdcea; ocdca; galur; pser-L; dcyt; thr-L; hdcea; malt; fe3hox-un; tcynt; gal1p; hom-L; met-D; indole; r5p; g1p; dha; thym; g3pc; sucr; ttdcea; dgsn; lyx-L; acgam1p; orot; galctn-D; cyan; met-L; ppal; cynt; thymd; dad-2; isetac; Fumarate; tsul; leu-L; ethso3; h2s; LalaDgluMdap; gal-bD; ascb-L; pheme; imp; val-L; gsn; ala-B; glu-L; arg-L; dmso; all-D; amp; minohp; urea; acmana; arbtn; arbtn; g3pe; h2; dcmp; fecrm-un; Glycerate; 5'-deoxyribose; acgal; feoxam-un; galt; maltttr; lcts; agm; ala-D; glcn; mmet; spmd; glcur1p; udpglcur; g6p; acgal1p; phe-L; man; mal-L; 4hoxpacd; 3-Hydroxypropanoate; C01013; 5-Methylthio-D-ribose; C03089; L-alanine-D-glutamate; L-alanine-L-glutamate; Arbutin; C06186; Aerobactin; Biotin; C00120; N,N'-diacetylchitobiose; C01674; Core oligosaccharide lipid A diphosphate; fe3hox-un; feoxam-un; L-Galactonate; C15930; Lipoate; C00725; Methanol; C00132; metsox_S__L_e; L-Methionine Sulfoxide; Pyridoxamine; C00534; Pyridoxal; C00250; Pyridoxine; C00314; Quinate; C00296; D-tartrate; C02107.

Boundary reactions, extracellular space, both ways: mg2; o2; cu2; so4; glc-D; pi; h2o; ca2; co2; mobd; Chloride; fe2; mn2; ni2; zn2; cobalt2; k; h; nh4; Chloride; C00698.

Boundary reactions, cytosol, leaves the system: 5'-deoxyribose; amob.